One subsystem of Lactobacillus reuteri strain 480_44 (Tjmoutinho/Lactobacillus), a genome-scale metabolic model of Limosilactobacillus reuteri: 3 reactions and 3 genes.
The model file names no subsystems; reactions are grouped by the subsystem or pathway that their identifiers have in BiGG, VMH, KEGG or MetaCyc, so a group may be only a fragment of its pathway.

reaction | equation | compartment | EC | gene rule | PMID
2-phenylacetamide amidohydrolase | H2O + H+ + 2-Phenylacetamide <-> NH3 + PACT | cytosol | 3.5.1.4 | 1598_._259_._peg_._1336 | -
acetaldehyde:NAD+ oxidoreductase (CoA-acetylating) | NAD + CoA + Acetaldehyde <-> NADH + Acetyl-CoA + H+ | cytosol | 1.2.1.10 | 1598_._259_._peg_._1311 | -
(S)-3-hydroxyacyl-CoA:NAD+ oxidoreductase | NAD + 4 H+ + (3S)-3-Hydroxyadipyl-CoA <-> NADH + 3-Oxoadipyl-CoA | cytosol | 1.1.1.157, 1.1.1.35 | 1598_._259_._peg_._1183 or 1598_._259_._peg_._1183 | -

Subsystem: Phenylalanine metabolism